De Novo Triacylglycerol Biosynthesis TG(20:1(11Z)/18:0/24:1(15Z)) (SMP0155305)

Organism: Bos taurus
Category: Metabolite Pathway / Metabolic
Propagated by homology from SMP0022617

Reactions among these elements:
1. Dihydroxyacetone phosphate + NADH => Glycerol 3-phosphate + NAD; enzyme: Glycerol-3-phosphate dehydrogenase [NAD(+)], cytoplasmic (GPD1)
2. Gondoyl-CoA + Glycerol 3-phosphate => Coenzyme A + LysoPA(20:1(11Z)/0:0); enzyme: Glycerol-3-phosphate acyltransferase (GNPAT)
3. LysoPA(20:1(11Z)/0:0) + Stearoyl-CoA => Coenzyme A + PA(20:1(11Z)/18:0); enzyme: 1-Acyl-sn-glycerol-3-phosphate acyltransferase
4. PA(20:1(11Z)/18:0) + Water => DG(20:1(11Z)/18:0/0:0) + Phosphate; enzyme: Phosphatidate phosphatase
5. DG(20:1(11Z)/18:0/0:0) + Nervonoyl-CoA => TG(20:1(11Z)/18:0/24:1(15Z)) + Coenzyme A; enzyme: Diacylglycerol O-acyltransferase

Proteins:
Glycerol-3-phosphate dehydrogenase [NAD(+)], cytoplasmic (GPD1, Q5EA88)

Metabolites:
Coenzyme A; DG(20:1(11Z)/18:0/0:0); Dihydroxyacetone phosphate; Glycerol 3-phosphate; Gondoyl-CoA; Hydrogen Ion; LysoPA(20:1(11Z)/0:0); NAD; NADH; Nervonoyl-CoA; PA(20:1(11Z)/18:0); Phosphate; Stearoyl-CoA; TG(20:1(11Z)/18:0/24:1(15Z)); Water

Summary:
A triglyceride (TG, triacylglycerol, TAG, or triacylglyceride) is an ester derived from glycerol and three fatty acids. Triglycerides are the main constituents of body fat in humans and other animals, as well as vegetable fat. They are also present in the blood to enable the bidirectional transference of adipose fat and blood glucose from the liver, and are a major component of human skin oils. (Wikipedia) De novo biosynthesis of triglycerides is also known as the phosphatidic acid pathway, and it is mainly associated with the liver and adipose tissue. All membrane-localized enzymes are coloured dark green in the image. First, dihydroxyacetone phosphate (or glycerone phosphate) from glycolysis is used by the cytosolic enzyme glycerol-3-phosphate dehydrogenase [NAD(+)] to synthesize sn-glycerol 3-phosphate. Second, the mitochondrial outer membrane enzyme glycerol-3-phosphate acyltransferase esterifies an acyl-group to the sn-1 position of sn-glycerol 3-phosphate to form 1-acyl-sn-glycerol 3-phosphate (lysophosphatidic acid or LPA). The next three steps are localized to the endoplasmic reticulum membrane. The enzyme 1-acyl-sn-glycerol-3-phosphate acyltransferase converts LPA into phosphatidic acid (1,2-diacyl-sn-glycerol 3-phosphate) by esterifying an acyl-group to the sn-2 position of the glycerol backbone. Next, magnesium-dependent phosphatidate phosphatase catalyzes the conversion of phosphatidic acid into diacylglycerol. Last, the enzyme diacylglycerol O-acyltransferase synthesizes triacylglycerol from diacylglycerol and a fatty acyl-CoA.

References:
PMID 16305752, PMID 16276094, PMID 11860120, PMID 19393038, PMID 11827942, PMID 12077321